One subsystem of H. lacustris strain nies (asaldivar93/haematococcus_lacustris), a genome-scale metabolic model of an organism or community that the file does not name: 4 reactions.

1. Delta5-3-ketosteroid isomerase
   Campesterol -> Campest-4-en-3beta-ol  (cytoplasm)

2. 3-beta-hydroxysteroid dehydrogenase
   NAD+ + Campest-4-en-3beta-ol -> H+ + NADH + Campest-4-en-3-one  (cytoplasm)

3. campestanol synthesis
   H+ + NADH + 5alpha-Campestan-3-one -> NAD+ + Campestanol  (cytoplasm)

4. 6alpha-hydroxycampestanol dehydrogenase
   NAD+ + 6alpha-Hydroxycampestanol -> H+ + NADH + 6-Oxocampestanol  (cytoplasm)

Subsystem: G_Brassinosteroid biosynthesis